# Glycerophospholipid metabolism - Campylobacter coli CVM N29710
KEGG pathway ccc00564
Organism: Campylobacter coli CVM N29710 (Prokaryotes > Bacteria > Campylobacterota > Campylobacter)
Derived from the reference map by orthology, which does not show that the pathway is active here.
Class: Metabolism > Lipid metabolism

Phosphatidylethanolamine (PE) biosynthesis, PA => PS => PE (module M00093, complete in this genome):
1. Phosphatidate => CDP-diacylglycerol. CTP + Phosphatidate <=> Diphosphate + CDP-diacylglycerol (R01799, EC 2.7.7.41). Catalysed by phosphatidate cytidylyltransferase: G157_02090.
2. CDP-diacylglycerol => Phosphatidylserine. CDP-diacylglycerol + L-Serine <=> CMP + Phosphatidylserine (R01800, EC 2.7.8.8). Catalysed by CDP-diacylglycerol---serine O-phosphatidyltransferase: G157_03355.
3. Phosphatidylserine => Phosphatidylethanolamine. Phosphatidylserine <=> Phosphatidylethanolamine + CO2 (R02055, EC 4.1.1.65). Catalysed by phosphatidylserine decarboxylase: G157_03350, G157_04680.

Further reactions:
* 1,2-Diacyl-sn-glycerol => Phosphatidate. ATP + 1,2-Diacyl-sn-glycerol <=> ADP + Phosphatidate (R02240, EC 2.7.1.107). Catalysed by diacylglycerol kinase (ATP): G157_07445.
* sn-Glycerol 3-phosphate <=> Glycerone phosphate. sn-Glycerol 3-phosphate + NAD+ <=> Glycerone phosphate + NADH + H+ (R00842, EC 1.1.1.94). Catalysed by glycerol-3-phosphate dehydrogenase (NAD(P)+): gpsA (G157_02950).
* 1-Acyl-sn-glycerol 3-phosphate => Phosphatidate. Phosphatidate + CoA <=> 1-Acyl-sn-glycerol 3-phosphate + Acyl-CoA (R02241, EC 2.3.1.51). Catalysed by 1-acyl-sn-glycerol-3-phosphate acyltransferase: G157_06070.
* sn-Glycerol 3-phosphate <=> Glycerone phosphate. sn-Glycerol 3-phosphate + NADP+ <=> Glycerone phosphate + NADPH + H+ (R00844, EC 1.1.1.94). Catalysed by glycerol-3-phosphate dehydrogenase (NAD(P)+): gpsA.
* sn-Glycerol 3-phosphate => 1-Acyl-sn-glycerol 3-phosphate. Acyl phosphate + sn-Glycerol 3-phosphate <=> 1-Acyl-sn-glycerol 3-phosphate + Orthophosphate (R12241, EC 2.3.1.275). Catalysed by acyl phosphate:glycerol-3-phosphate acyltransferase: G157_06850.
* 2-Acyl-sn-glycero-3-phosphoethanolamine => Phosphatidylethanolamine. Acyl-[acyl-carrier protein] + 2-Acyl-sn-glycero-3-phosphoethanolamine <=> Acyl-carrier protein + Phosphatidylethanolamine (R04864, EC 2.3.1.40). Catalysed by acyl-[acyl-carrier-protein]-phospholipid O-acyltransferase / long-chain-fatty-acid--[acyl-carrier-protein] ligase: G157_04935, G157_04940.
* CDP-diacylglycerol => Phosphatidylglycerophosphate. CDP-diacylglycerol + sn-Glycerol 3-phosphate <=> CMP + Phosphatidylglycerophosphate (R01801, EC 2.7.8.5). Catalysed by CDP-diacylglycerol---glycerol-3-phosphate 3-phosphatidyltransferase: G157_03620.
* Phosphatidylglycerophosphate => Phosphatidylglycerol. Phosphatidylglycerophosphate + H2O <=> Phosphatidylglycerol + Orthophosphate (R02029, EC 3.1.3.27). Catalysed by phosphatidylglycerophosphatase A: G157_00780.

Other genes on the map:
* G157_02070: phospholipase

Modules complete in this genome:
* Phosphatidylethanolamine (PE) biosynthesis, PA => PS => PE (M00093)
